Generic genome-scale metabolic model of Homo sapiens (QuantitativeBiology/ai-hackathon-humangem): Beta oxidation of di-unsaturated fatty acids (n-6) (peroxisomal)
Organism: Homo sapiens
18 reactions and 10 genes.

reaction | equation | compartment | EC | gene rule | PMID
MAR02804: long-chain-acyl-CoA dehydrogenase (linoleoyl-CoA) | FAD + linoleoyl-CoA <-> FADH2 + trans,cis,cis-2,9,12-octadecatrienoyl-CoA | peroxisome | 1.3.8.8, 1.3.3.6 | ACOX3 or ACOX1 | 10407780, 11356167, 8973539
MAR03302: enoyl-CoA hydratase (trans,cis,cis-2,9,12-octadecatrienoyl-CoA) | H2O + trans,cis,cis-2,9,12-octadecatrienoyl-CoA -> (3S)-3-hydroxylinoleoyl-CoA | peroxisome | 4.2.1.17 | HADHA and EHHADH and ECI1 and ECI2 | 9920399, 10407780, 7923814, 9568246
MAR03304: 3-hydroxyacyl-CoA dehydrogenase ((3S)-3-hydroxylinoleoyl-CoA) | (3S)-3-hydroxylinoleoyl-CoA + NAD+ -> 3-oxolinoleoyl-CoA + H+ + NADH | peroxisome | 1.1.1.35, 1.1.1.211 | ACAA1 and EHHADH and HSD17B4 | 7846063
MAR03305: acetyl-CoA C-acyltransferase (3-oxolinoleoyl-CoA) | 3-oxolinoleoyl-CoA + CoA -> acetyl-CoA + cis,cis-palmito-7,10-dienoyl-CoA | peroxisome | 2.3.1.16 | ACAA1 and MYO5B | 10407780, 9920399, 7923814, 9568246
MAR02808: long-chain-acyl-CoA dehydrogenase (cis,cis-palmito-7,10-dienoyl-CoA) | cis,cis-palmito-7,10-dienoyl-CoA + FAD <-> FADH2 + trans,cis,cis-2,7,10-hexadecatrienoyl-CoA | peroxisome | 1.3.8.8, 1.3.3.6 | ACOX3 or ACOX1 | 10407780, 11356167, 8973539
MAR03307: enoyl-CoA hydratase (trans,cis,cis-2,7,10-hexadecatrienoyl-CoA) | H2O + trans,cis,cis-2,7,10-hexadecatrienoyl-CoA -> (3S)-3-hydroxy-cis,cis-palmito-7,10-dienoyl-CoA | peroxisome | 4.2.1.17 | HADHA and EHHADH and ECI1 and ECI2 | 9920399, 9568246, 7923814, 10407780, 7775433, 10407780
MAR03309: 3-hydroxyacyl-CoA dehydrogenase | (3S)-3-hydroxy-cis,cis-palmito-7,10-dienoyl-CoA + NAD+ -> 3-oxo-cis,cis-7,10-hexadecadienoyl-CoA + H+ + NADH | peroxisome | 1.1.1.35, 1.1.1.211 | ACAA1 and EHHADH and HSD17B4 | 10407780, 7775433
MAR03310: acetyl-CoA C-acyltransferase (3-oxo-cis,cis-7,10-hexadecadienoyl-CoA) | 3-oxo-cis,cis-7,10-hexadecadienoyl-CoA + CoA -> acetyl-CoA + (5Z,8Z)-tetradecadienoyl-CoA | peroxisome | 2.3.1.16 | ACAA1 and MYO5B | 10407780, 9568246, 7923814, 9920399, 7775433, 10407780
MAR02810: long-chain-acyl-CoA dehydrogenase (cis,cis-myristo-5,8-dienoyl-CoA) | (5Z,8Z)-tetradecadienoyl-CoA + FAD <-> FADH2 + trans-2-cis,cis-5,8-tetradecatrienoyl-CoA | peroxisome | 1.3.8.8, 1.3.3.6 | ACOX3 or ACOX1 | 10407780, 11356167, 8973539
MAR03312: enoyl-CoA hydratase (trans-2-cis,cis-5,8-tetradecatrienoyl-CoA) | H2O + trans-2-cis,cis-5,8-tetradecatrienoyl-CoA -> 3(S)-hydroxy-(5Z,8Z)-tetradecadienoyl-CoA | peroxisome | 4.2.1.17 | HADHA and EHHADH and ECI1 and ECI2 | 9920399, 10407780, 7923814, 9568246
MAR03314: 3-hydroxyacyl-CoA dehydrogenase (3(S)-hydroxy-(5Z,8Z)-tetradecadienoyl-CoA) | 3(S)-hydroxy-(5Z,8Z)-tetradecadienoyl-CoA + NAD+ -> 3-oxo-cis,cis-5,8-tetradecadienoyl-CoA + H+ + NADH | peroxisome | 1.1.1.35, 1.1.1.211 | ACAA1 and EHHADH and HSD17B4 | 11451959
MAR03315: acetyl-CoA C-acyltransferase (3-oxo-cis,cis-5,8-tetradecadienoyl-CoA) | 3-oxo-cis,cis-5,8-tetradecadienoyl-CoA + CoA -> acetyl-CoA + cis,cis-3,6-dodecadienoyl-CoA | peroxisome | 2.3.1.16 | ACAA1 or SCP2 | 10407780, 9920399, 7923814, 9568246
MAR03316: cis,cis-3,6-Dodecadienoyl-CoA delta3-cis-delta2-trans-isomerase | cis,cis-3,6-dodecadienoyl-CoA -> trans,cis-lauro-2,6-dienoyl-CoA | peroxisome | 5.3.3.8 | HADHA and EHHADH and ECI1 and ECI2 | 10407780
MAR03317: enoyl-CoA hydratase (trans,cis-lauro-2,6-dienoyl-CoA) | H2O + trans,cis-lauro-2,6-dienoyl-CoA -> (3S)-3-hydroxydodec-cis-6-enoyl-CoA | peroxisome | 4.2.1.17 | HADHA and EHHADH and ECI1 and ECI2 | 9920399, 10407780, 7923814, 9568246
MAR03319: 3-hydroxyacyl-CoA dehydrogenase ((3S)-3-hydroxydodec-cis-6-enoyl-CoA) | (3S)-3-hydroxydodec-cis-6-enoyl-CoA + NAD+ -> 3-oxolaur-6-cis-enoyl-CoA + H+ + NADH | peroxisome | 1.1.1.35, 1.1.1.211 | ACAA1 and EHHADH and HSD17B4 | -
MAR03320: acetyl-CoA C-acyltransferase (3-oxolaur-6-cis-enoyl-CoA) | 3-oxolaur-6-cis-enoyl-CoA + CoA -> 4-cis-decenoyl-CoA + acetyl-CoA | peroxisome | 2.3.1.16 | ACAA1 and MYO5B | 7923814, 9920399, 10407780, 9568246
MAR03321: acyl-CoA oxidase (4-cis-decenoyl-CoA) | 4-cis-decenoyl-CoA -> 2 H+ + 2-trans-4-cis-decadienoyl-CoA | peroxisome | 1.3.3.6 | ACOX3 or ACOX1 | 8973539, 10407780, 11356167
MAR03323: Delta(3)-Delta(2)-enoyl-CoA isomerase ((2E)-decenoyl-CoA) | (2E)-decenoyl-CoA <-> trans-3-decenoyl-CoA | peroxisome | 5.3.3.8 | HADHA and EHHADH and ECI1 and ECI2 | -

Genes: ACOX3, ACOX1, HADHA, EHHADH, ECI1, ECI2, ACAA1, HSD17B4, MYO5B, SCP2